AGORA2 Salmonella enterica subsp enterica serovar Hadar str 2011K 0112: Fatty acid biosynthesis
Organism: Salmonella enterica subsp enterica serovar Hadar str 2011K 0112
3 reactions and 2 genes.

reaction | equation | compartment | EC | gene rule | PMID
HOPC4OR: 3-Hydroxy-OPC4-CoA :NAD+ Oxidoreductase | 3-Hydroxy-OPC4-CoA + NAD+ <-> 3-Oxo-OPC4-CoA + H+ + NADH | cytosol | - | B388_RS0115330 or B388_RS0119490 | -
HOPC6OR: 3-Hydroxy-OPC6-CoA:NAD+ Oxidoreductase | 3-Hydroxy-OPC6-CoA + NAD+ <-> 3-Oxo-OPC6-CoA + H+ + NADH | cytosol | - | B388_RS0115330 or B388_RS0119490 | -
HOPC8OR: 3-Hydroxy-OPC8-CoA:NAD+ Oxidoreductase | 3-Hydroxy-OPC8-CoA + NAD+ <-> 3-Oxo-OPC8-CoA + H+ + NADH | cytosol | - | B388_RS0115330 or B388_RS0119490 | -